# De Novo Triacylglycerol Biosynthesis TG(18:2(9Z,12Z)/15:0/18:2(9Z,12Z)) (SMP0156638)

Organism: Bos taurus
Category: Metabolite Pathway / Metabolic
Propagated by homology from SMP0024137

## Summary
A triglyceride (TG, triacylglycerol, TAG, or triacylglyceride) is an ester derived from glycerol and three fatty acids. Triglycerides are the main constituents of body fat in humans and other animals, as well as vegetable fat. They are also present in the blood to enable the bidirectional transference of adipose fat and blood glucose from the liver, and are a major component of human skin oils. (Wikipedia) De novo biosynthesis of triglycerides is also known as the phosphatidic acid pathway, and it is mainly associated with the liver and adipose tissue. All membrane-localized enzymes are coloured dark green in the image. First, dihydroxyacetone phosphate (or glycerone phosphate) from glycolysis is used by the cytosolic enzyme glycerol-3-phosphate dehydrogenase [NAD(+)] to synthesize sn-glycerol 3-phosphate. Second, the mitochondrial outer membrane enzyme glycerol-3-phosphate acyltransferase esterifies an acyl-group to the sn-1 position of sn-glycerol 3-phosphate to form 1-acyl-sn-glycerol 3-phosphate (lysophosphatidic acid or LPA). The next three steps are localized to the endoplasmic reticulum membrane. The enzyme 1-acyl-sn-glycerol-3-phosphate acyltransferase converts LPA into phosphatidic acid (1,2-diacyl-sn-glycerol 3-phosphate) by esterifying an acyl-group to the sn-2 position of the glycerol backbone. Next, magnesium-dependent phosphatidate phosphatase catalyzes the conversion of phosphatidic acid into diacylglycerol. Last, the enzyme diacylglycerol O-acyltransferase synthesizes triacylglycerol from diacylglycerol and a fatty acyl-CoA.

## Proteins
Glycerol-3-phosphate dehydrogenase [NAD(+)], cytoplasmic (GPD1, Q5EA88)

## Metabolites
Coenzyme A; DG(18:2(9Z,12Z)/15:0/0:0); Dihydroxyacetone phosphate; Glycerol 3-phosphate; Hydrogen Ion; Linoleoyl-CoA; LysoPA(18:2(9Z,12Z)/0:0); NAD; NADH; PA(18:2(9Z,12Z)/15:0); Pentadecanoyl-CoA; Phosphate; TG(18:2(9Z,12Z)/15:0/18:2(9Z,12Z)); Water

## Reactions among these elements
1. Dihydroxyacetone phosphate + NADH => Glycerol 3-phosphate + NAD; catalyst: Glycerol-3-phosphate dehydrogenase [NAD(+)], cytoplasmic (GPD1)
2. Linoleoyl-CoA + Glycerol 3-phosphate => Coenzyme A + LysoPA(18:2(9Z,12Z)/0:0); catalyst: Glycerol-3-phosphate acyltransferase (GNPAT), glycerol-3-phosphate acyltransferase
3. LysoPA(18:2(9Z,12Z)/0:0) + Pentadecanoyl-CoA => Coenzyme A + PA(18:2(9Z,12Z)/15:0); catalyst: 1-Acyl-sn-glycerol-3-phosphate acyltransferase
4. PA(18:2(9Z,12Z)/15:0) + Water => DG(18:2(9Z,12Z)/15:0/0:0) + Phosphate; catalyst: Phosphatidate phosphatase
5. DG(18:2(9Z,12Z)/15:0/0:0) + Linoleoyl-CoA => TG(18:2(9Z,12Z)/15:0/18:2(9Z,12Z)) + Coenzyme A; catalyst: Diacylglycerol O-acyltransferase

## References
PMID 16305752, PMID 16276094, PMID 11860120, PMID 19393038, PMID 11827942, PMID 12077321